cochliobolus_maize_leaf_community (niazchebuet/mazie_CH): acetyl-CoA biosynthesis II (NADP-dependent pyruvate dehydrogenase)
Organism: an organism or community that the file does not name
4 reactions.
The model file names no subsystems; reactions are grouped by the subsystem or pathway that their identifiers have in BiGG, VMH, KEGG or MetaCyc, so a group may be only a fragment of its pathway.

1. pyruvate NADP+ 2-oxidoreductase (CoA-acetylating) (R00210[m])
   CoA + Pyruvate + NADP → H+ + Acetyl-CoA + CO2 + NADPH  (mitochondrion)

2. pyruvate NADP+ 2-oxidoreductase (CoA-acetylating) (R00210[p])
   NADP + CoA + Pyruvate → H+ + NADPH + CO2 + Acetyl-CoA  (compartment p)

3. pyruvate NADP+ 2-oxidoreductase (CoA-acetylating) (R00210[x])
   Pyruvate + CoA + NADP → H+ + NADPH + Acetyl-CoA + CO2  (compartment x)

4. pyruvate NADP+ 2-oxidoreductase (CoA-acetylating) (R00210[n])
   CoA + Pyruvate + NADP → H+ + Acetyl-CoA + CO2 + NADPH  (nucleus)